Oxidative Phosphorylation in Kosmotoga olearia TBF 19.5.1
Subsystem of KBase model GCF_000023325.1, a genome-scale metabolic model of Kosmotoga olearia TBF 19.5.1. It holds 4 reactions and 2 genes.
The model file names no subsystems; reactions are grouped by the subsystem or pathway that their identifiers have in BiGG, VMH, KEGG or MetaCyc, so a group may be only a fragment of its pathway.

reaction | equation | compartment | EC | gene rule | PMID
lactate oxidation | L-Lactate + Ubiquinone-8 → Pyruvate + Ubiquinol-8 | cytosol | 1.1.2.3 | KOLE_RS04605 | -
NADH dehydrogenase (menaquinone-8 & 2 protons) | NADH [cytosol] + 3 H+ [cytosol] + Menaquinone 8 [cytosol] → NAD [cytosol] + 2 H+ [extracellular space] + Menaquinol 8 [cytosol] | several | 1.6.5.3 | KOLE_RS05660 | -
NADH dehydrogenase (demethylmenaquinone-8 & 2.8 protons) | NADH [cytosol] + 3.8 H+ [cytosol] + 2-Demethylmenaquinone 8 [cytosol] ⇌ NAD [cytosol] + 2.8 H+ [extracellular space] + 2-Demethylmenaquinol 8 [cytosol] | several | 1.6.5.3 | KOLE_RS05660 | -
L-Lactate dehydrogenase (menaquinone) | L-Lactate + Menaquinone 8 → Pyruvate + Menaquinol 8 | cytosol | 1.1.2.3 | KOLE_RS04605 | -

Genes: KOLE_RS04605, KOLE_RS05660